One subsystem of Escherichia coli str. K-12 substr. MG1655 (brsynth/rpExtractSink), a genome-scale metabolic model of Escherichia coli K-12: 7 reactions and 7 genes.
The model file names no subsystems; reactions are grouped by the subsystem or pathway that their identifiers have in BiGG, VMH, KEGG or MetaCyc, so a group may be only a fragment of its pathway.

reaction | equation | compartment | EC | gene rule | PMID
R186CDF18 | D-tagaturonate ⇌ D-galactupyranuronate | cytoplasm | 5.3.1.12 | UXAC_ECOLI | -
R1EC5313D | H(+) + NADH + D-tagaturonate ⇌ D-altronate + NAD(+) | cytoplasm | 1.1.1.58 | UXAB_ECOLI | -
R589521F9 | D-altronate → H2O + 2-dehydro-3-deoxy-D-gluconate | cytoplasm | 4.2.1.7 | UXAA_ECOLI | -
R7358338A | ATP + 2-dehydro-3-deoxy-D-gluconate → H(+) + 2-dehydro-3-deoxy-6-phospho-D-gluconate + ADP | cytoplasm | 2.7.1.178, 2.7.1.45 | KDGK_ECOLI | -
R6BE75EA | 2-dehydro-3-deoxy-6-phospho-D-gluconate → pyruvate + D-glyceraldehyde 3-phosphate | cytoplasm | 4.1.2.14, 4.1.2.55 | ALKH_ECOLI | -
RE0DA8F34 | D-mannonate + NAD(+) ⇌ H(+) + NADH + D-fructuronate | cytoplasm | 1.1.1.57 | UXUB_ECOLI | -
R9D79890B | D-mannonate → H2O + 2-dehydro-3-deoxy-D-gluconate | cytoplasm | 4.2.1.8 | UXUA_ECOLI | -

Subsystem: seed:D-Galacturonate Utilization/Galacturonate to Glyceraldehyde3P